A KEGG organism pathway
Organism: Microbacterium sp. BH-3-3-3 (Prokaryotes > Bacteria > Actinomycetota > Microbacterium)
The steps and any description are KEGG's general ones. This genome's genes are matched to them by orthology.

Reactions
* L-Methionine => S-Adenosyl-L-methionine. Orthophosphate + Diphosphate + S-Adenosyl-L-methionine <=> ATP + L-Methionine + H2O (R00177, EC 2.5.1.6). Catalysed by S-adenosylmethionine synthetase: BJP65_01570.
* cis-beta-D-Glucosyl-2-hydroxycinnamate => cis-2-Hydroxycinnamate. cis-beta-D-Glucosyl-2-hydroxycinnamate + H2O <=> cis-2-Hydroxycinnamate + D-Glucose (R04998, EC 3.2.1.21). Catalysed by beta-glucosidase: BJP65_11345, BJP65_11350, BJP65_08675; beta-glucosidase: BJP65_07565.

This pathway is Biosynthesis of various plant secondary metabolites - Microbacterium sp. BH-3-3-3.
KEGG pathway mih00999
Class: Metabolism > Biosynthesis of other secondary metabolites
